Complex alcohol metabolism in Saccharomyces cerevisiae S288C
Subsystem of Model Exported from COBRA Toolbox (hongzhonglu/yeast_GEM_multi_omics_analysis), a genome-scale metabolic model of Saccharomyces cerevisiae S288C. It holds 14 reactions and 13 genes.

reaction | equation | compartment | EC | gene rule | PMID
r_0062: 3-methyl-2-oxobutanoate decarboxylase | 3-methyl-2-oxobutanoate + H+ → CO2 + isobutyraldehyde | cytoplasm | - | PDC6 or PDC1 or PDC5 | -
r_0182: aldehyde dehydrogenase (isobutyl alcohol, NAD) | H+ + isobutyraldehyde + NADH → isobutanol + NAD | cytoplasm | - | ADH5 or SFA1 or ADH1 | -
r_0184: aldehyde dehydrogenase (isobutyl alcohol, NADP) | H+ + isobutyraldehyde + NADPH → isobutanol + NADP(+) | cytoplasm | - | ADH7 or ADH6 | -
r_0064: 3-methyl-2-oxopentanoate decarboxylase | (S)-3-methyl-2-oxopentanoate + H+ → 2-methylbutanal + CO2 | cytoplasm | - | THI3 or PDC6 or PDC1 or PDC5 | -
r_0166: aldehyde dehydrogenase (2-methylbutanol, NAD) | 2-methylbutanal + H+ + NADH → 2-methylbutanol + NAD | cytoplasm | - | ADH5 or SFA1 or ADH1 | -
r_0168: aldehyde dehydrogenase (2-methylbutanol, NADP) | 2-methylbutanal + H+ + NADPH → 2-methylbutanol + NADP(+) | cytoplasm | - | ADH7 or YPR1 or ADH6 | -
r_0167: aldehyde dehydrogenase (2-methylbutanol, NAD) | 2-methylbutanal + H+ + NADH → 2-methylbutanol + NAD | cytoplasm | - | ADH4 or ADH3 | -
r_0179: aldehyde dehydrogenase (isoamyl alcohol, NAD) | 3-methylbutanal + H+ + NADH → isoamylol + NAD | cytoplasm | - | ADH5 or SFA1 or ADH1 | -
r_0180: aldehyde dehydrogenase (isoamyl alcohol, NAD) | 3-methylbutanal + H+ + NADH → isoamylol + NAD | cytoplasm | - | ADH4 or ADH3 | -
r_0181: aldehyde dehydrogenase (isoamyl alcohol, NADP) | 3-methylbutanal + H+ + NADPH → isoamylol + NADP(+) | cytoplasm | - | ADH7 or ADH6 | -
r_0183: aldehyde dehydrogenase (isobutyl alcohol, NAD) | H+ + isobutyraldehyde + NADH → isobutanol + NAD | cytoplasm | - | ADH4 or ADH3 | -
r_0369: ethyl acetate-hydrolyzing esterase | ethyl acetate + H2O → acetate + ethanol + H+ | cytoplasm | - | IAH1 | -
r_0656: isoamyl acetate-hydrolyzing esterase | H2O + isoamyl acetate → acetate + H+ + isoamylol | cytoplasm | - | IAH1 | -
r_0657: isobutyl acetate-hydrolyzing esterase | H2O + isobutyl acetate → acetate + H+ + isobutanol | cytoplasm | - | IAH1 | -

Genes: PDC6, PDC1, PDC5, THI3, ADH5, SFA1, ADH1, ADH4, ADH3, ADH7, YPR1, ADH6, IAH1